Purine metabolism in [Clostridium] sp. 2789STDY5834924 (metagenomic species pangenome msp_0906)
Subsystem of Gut microbiome atlas model msp_0906, a genome-scale metabolic model of [Clostridium] sp. 2789STDY5834924 (metagenomic species pangenome msp_0906). It holds 62 reactions.
The model file names no subsystems; reactions are grouped by the subsystem or pathway that their identifiers have in BiGG, VMH, KEGG or MetaCyc, so a group may be only a fragment of its pathway.

1. ATP phosphohydrolase (protein-secreting), EC 3.6.1.3, 3.6.1.5, 3.6.1.8, 3.6.1.15, 3.6.3.1, 3.6.3.2, 3.6.3.3, 3.6.3.4, 3.6.3.5, 3.6.3.6, 3.6.3.7, 3.6.3.8, 3.6.3.9, 3.6.3.10, 3.6.3.11, 3.6.3.12, 3.6.3.14, 3.6.3.15, 3.6.3.16, 3.6.3.17, 3.6.3.18, 3.6.3.19, 3.6.3.20, 3.6.3.21, 3.6.3.22, 3.6.3.23, 3.6.3.24, 3.6.3.25, 3.6.3.26, 3.6.3.27, 3.6.3.28, 3.6.3.29, 3.6.3.30, 3.6.3.31, 3.6.3.32, 3.6.3.33, 3.6.3.34, 3.6.3.35, 3.6.3.36, 3.6.3.37, 3.6.3.38, 3.6.3.39, 3.6.3.40, 3.6.3.41, 3.6.3.42, 3.6.3.43, 3.6.3.44, 3.6.3.46, 3.6.3.47, 3.6.3.48, 3.6.3.49, 3.6.3.50, 3.6.3.51, 3.6.3.52, 3.6.3.53, 3.6.4.1, 3.6.4.2, 3.6.4.3, 3.6.4.4, 3.6.4.5, 3.6.4.6, 3.6.4.7, 3.6.4.8, 3.6.4.9, 3.6.4.10, 3.6.4.11, 3.6.1.-
   H2O + ATP -> ADP + Phosphate + H+  (cytosol)

2. ATP:AMP phosphotransferase, EC 2.7.4.3
   ATP + AMP <-> 2 ADP  (cytosol)

3. ATP:carbamate phosphotransferase, EC 2.7.2.2
   ATP + CO2 + NH3 <-> ADP + H+ + Carbamoylphosphate  (cytosol)

4. AMP phosphoribohydrolase, EC 3.2.2.4
   H2O + AMP <-> ribose-5-phosphate + Adenine  (cytosol)

5. AMP:pyrophosphate phosphoribosyltransferase, EC 2.4.2.7, 2.4.2.8
   PRPP + Adenine -> PPi + AMP  (cytosol)

6. Adenine aminohydrolase, EC 3.5.4.2
   H2O + H+ + Adenine -> NH3 + HYXN  (cytosol)

7. IMP:pyrophosphate phosphoribosyltransferase, EC 2.4.2.8
   PRPP + HYXN -> PPi + IMP  (cytosol)

8. Inosine 5'-monophosphate phosphohydrolase, EC 3.1.3.5, 3.1.3.5
   H2O + IMP -> Phosphate + H+ + Inosine  (cytosol)

9. Inosine ribohydrolase, EC 3.2.2.1, 3.2.2.2, 3.2.2.8
   H2O + Inosine <-> D-Ribose + HYXN  (cytosol)

10. Adenosine ribohydrolase, EC 3.2.2.1, 3.2.2.7, 3.2.2.8
   H2O + Adenosine <-> D-Ribose + Adenine  (cytosol)

11. Guanosine ribohydrolase, EC 3.2.2.1, 3.2.2.8
   H2O + Guanosine <-> D-Ribose + Guanine  (cytosol)

12. Xanthosine ribohydrolase, EC 3.2.2.1, 3.2.2.8
   H2O + Xanthosine <-> D-Ribose + XAN  (cytosol)

13. Xanthine:NAD+ oxidoreductase, EC 1.17.1.4, 1.1.1.204
   H2O + NAD + HYXN <-> NADH + H+ + XAN  (cytosol)

14. xanthine:NAD+ oxidoreductase, EC 1.17.1.4, 1.1.1.204
   H2O + NAD + XAN -> NADH + H+ + Urate  (cytosol)

15. XMP:pyrophosphate phosphoribosyltransferase, EC 2.4.2.22, 2.4.2.8
   PRPP + XAN -> PPi + XMP  (cytosol)

16. Xanthosine-5'-phosphate:L-glutamine amido-ligase (AMP-forming), EC 6.3.5.2
   H2O + ATP + L-Glutamine + XMP -> PPi + AMP + L-Glutamate + H+ + GMP  (cytosol)

17. ATP:(d)GMP phosphotransferase, EC 2.7.4.8
   ATP + GMP <-> ADP + GDP  (cytosol)

18. Guanosine 5'-monophosphate phosphohydrolase, EC 3.1.3.5, 3.1.3.5
   H2O + GMP -> Phosphate + H+ + Guanosine  (cytosol)

19. guanosine:orthophosphate ribosyltransferase, EC 2.4.2.1, 2.4.2.15
   Phosphate + H+ + Guanosine <-> Guanine + Ribose 1-phosphate  (cytosol)

20. GMP:pyrophosphate phosphoribosyltransferase, EC 2.4.2.7, 2.4.2.8, 2.4.2.22
   PRPP + Guanine -> PPi + GMP  (cytosol)

21. Deoxyguanosine:orthophosphate ribosyltransferase, EC 2.4.2.1, 2.4.2.4
   Phosphate + H+ + Deoxyguanosine <-> Guanine + deoxyribose-1-phosphate  (cytosol)

22. Deoxyadenosine:orthophosphate ribosyltransferase, EC 2.4.2.1, 2.4.2.4
   Phosphate + H+ + Deoxyadenosine <-> Adenine + deoxyribose-1-phosphate  (cytosol)

23. Adenosine:orthophosphate ribosyltransferase, EC 2.4.2.1
   Phosphate + H+ + Adenosine <-> Adenine + Ribose 1-phosphate  (cytosol)

24. inosine:orthophosphate ribosyltransferase, EC 2.4.2.1, 2.4.2.15
   Phosphate + H+ + Inosine <-> HYXN + Ribose 1-phosphate  (cytosol)

25. Deoxyinosine:orthophosphate ribosyltransferase, EC 2.4.2.1, 2.4.2.4
   Phosphate + H+ + Deoxyinosine <-> HYXN + deoxyribose-1-phosphate  (cytosol)

26. Xanthosine:orthophosphate ribosyltransferase, EC 2.4.2.1
   Phosphate + H+ + Xanthosine <-> XAN + Ribose 1-phosphate  (cytosol)

27. Xanthosine 5'-phosphate phosphohydrolase, EC 3.1.3.5, 3.1.3.5
   H2O + XMP -> Phosphate + H+ + Xanthosine  (cytosol)

28. IMP:L-aspartate ligase (GDP-forming), EC 6.3.4.4
   GTP + L-Aspartate + IMP <-> Phosphate + GDP + 2 H+ + Adenylosuccinate  (cytosol)

29. N6-(1,2-Dicarboxyethyl)AMP AMP-lyase, EC 4.3.2.2
   Adenylosuccinate <-> AMP + Fumarate  (cytosol)

30. 1-(5'-Phosphoribosyl)-5-amino-4-(N-succinocarboxamide)-imidazole, EC 4.3.2.2
   SAICAR <-> Fumarate + AICAR  (cytosol)

31. Adenosine 5'-monophosphate phosphohydrolase, EC 3.1.3.5, 3.1.3.5
   H2O + AMP -> Phosphate + H+ + Adenosine  (cytosol)

32. Adenosine aminohydrolase, EC 3.5.4.4
   H2O + H+ + Adenosine -> NH3 + Inosine  (cytosol)

33. P1,P4-Bis(5'-adenosyl) tetraphosphate nucleotidohydrolase, EC 3.6.1.17
   H2O + AppppA -> ATP + AMP  (cytosol)

34. Adenosine 3',5'-phosphate 5'-nucleotidohydrolase, EC 3.1.4.17
   H2O + cAMP -> AMP  (cytosol)

35. Guanosine 5'-triphosphate pyrophosphohydrolase, EC 3.6.1.8, 3.6.1.19
   H2O + GTP -> PPi + GMP  (cytosol)

36. ATP:GTP 3'-pyrophosphotransferase, EC 2.7.6.5
   ATP + GTP -> AMP + Guanosine 5'-triphosphate,3'-diphosphate  (cytosol)

37. Guanosine 3'-diphosphate 5'-triphosphate 5'-phosphohydrolase, EC 3.6.1.11, 3.6.1.40
   H2O + Guanosine 5'-triphosphate,3'-diphosphate -> Phosphate + H+ + Guanosine 3',5'-bis(diphosphate)  (cytosol)

38. GTP:pyruvate O2-phosphotransferase, EC 2.7.1.40
   GDP + Phosphoenolpyruvate -> Pyruvate + GTP  (cytosol)

39. Inosine 5'-triphosphate pyrophosphohydrolase, EC 3.6.1.8, 3.6.1.19
   H2O + ITP -> PPi + IMP  (cytosol)

40. (-)-Ureidoglycolate urea-lyase, EC 4.3.2.3
   Ureidoglycolate -> Glyoxalate + Urea  (cytosol)

41. ADPribose ribophosphohydrolase, EC 3.6.1.13
   H2O + ADPribose -> AMP + ribose-5-phosphate  (cytosol)

42. 5-Phosphoribosylamine:pyrophosphate phosphoribosyltransferase, EC 2.4.2.14
   H2O + L-Glutamine + PRPP -> PPi + L-Glutamate + 5-Phosphoribosylamine  (cytosol)

43. 5-Phospho-D-ribosylamine:glycine ligase (ADP-forming), EC 6.3.4.13
   ATP + Glycine + 5-Phosphoribosylamine -> ADP + Phosphate + H+ + GAR  (cytosol)

44. 10-Formyltetrahydrofolate:5'-phosphoribosylglycinamide, EC 2.1.2.2
   10-Formyltetrahydrofolate + GAR -> H+ + Tetrahydrofolate + N-Formyl-GAR  (cytosol)

45. 5'-Phosphoribosylformylglycinamide:L-glutamine amido-ligase, EC 6.3.5.3
   H2O + ATP + L-Glutamine + N-Formyl-GAR -> ADP + Phosphate + L-Glutamate + H+ + 5'-Phosphoribosylformylglycinamidine  (cytosol)

46. 2-(Formamido)-N1-(5-phosphoribosyl)acetamidine cyclo-ligase, EC 6.3.3.1
   ATP + 5'-Phosphoribosylformylglycinamidine <-> ADP + Phosphate + H+ + AIR  (cytosol)

47. P1,P4-Bis(5'-nucleosyl)-tetraphosphate nucleotidohydrolase, EC 3.6.1.17
   H2O + GppppG -> GTP + GMP  (cytosol)

48. allantoate amidinohydrolase (decarboxylating), EC 3.5.3.9
   H2O + 2 H+ + Allantoate -> CO2 + NH3 + Ureidoglycine  (cytosol)

49. Deoxyadenosine aminohydrolase, EC 3.5.4.4
   H2O + H+ + Deoxyadenosine -> NH3 + Deoxyinosine  (cytosol)

50. P1,P4-Bis(5'-nucleosyl)-tetraphosphate nucleotidohydrolase, EC 3.6.1.17
   H2O + XppppX -> XMP + XTP  (cytosol)

51. XTP pyrophosphohydrolase, EC 3.6.1.19
   H2O + XTP -> PPi + XMP  (cytosol)

52. 2'-Deoxyinosine-5'-triphosphate pyrophosphohydrolase, EC 3.6.1.19
   H2O + dITP -> PPi + dIMP  (cytosol)

53. 1-(5'-Phosphoribosyl)-5-amino-4-imidazolecarboxamide:pyrophosphate, EC 2.4.2.7
   PRPP + 5-Amino-4-imidazolecarboxyamide -> PPi + AICAR  (cytosol)

54. 1-(5-Phosphoribosyl)-5-amino-4-carboxyimidazole:L-aspartate ligase, EC 6.3.2.6
   ATP + L-Aspartate + 5'-Phosphoribosyl-4-carboxy-5-aminoimidazole -> ADP + Phosphate + 2 H+ + SAICAR  (cytosol)

55. 5-carboxyamino-1-(5-phospho-D-ribosyl)imidazole carboxymutase, EC 5.4.99.18
   5'-Phosphoribosyl-4-carboxy-5-aminoimidazole -> H+ + 5-phosphoribosyl-5-carboxyaminoimidazole  (cytosol)

56. Ribonucleotide reductase: GDP, EC 1.17.4.1
   GDP + trdrd -> H2O + dGDP + trdox  (cytosol)

57. dATP:pyruvate O2-phosphotransferase, EC 2.7.1.40
   Phosphoenolpyruvate + dGDP -> Pyruvate + dGTP  (cytosol)

58. 2'-Deoxyguanosine 5'-triphosphate pyrophosphohydrolase, EC 3.6.1.19
   H2O + dGTP -> PPi + dGMP  (cytosol)

59. 2'-Deoxyguanosine 5'-monophosphate phosphohydrolase, EC 3.1.3.5, 3.1.3.5
   H2O + dGMP -> Phosphate + H+ + Deoxyguanosine  (cytosol)

60. dGTP triphosphohydrolase, EC 3.1.5.1
   H+ + Deoxyguanosine + Triphosphate -> H2O + dGTP  (cytosol)

61. ATP:(d)GMP phosphotransferase, EC 2.7.4.12, 2.7.4.8
   ATP + dGMP <-> ADP + dGDP  (cytosol)

62. Ribonucleotide reductase: GTP, EC 1.17.4.2
   GTP + trdrd -> H2O + dGTP + trdox  (cytosol)